Organism: Mus musculus
Category: Metabolite Pathway / Metabolic

Description
A triglyceride (TG, triacylglycerol, TAG, or triacylglyceride) is an ester derived from glycerol and three fatty acids. Triglycerides are the main constituents of body fat in humans and other animals, as well as vegetable fat. They are also present in the blood to enable the bidirectional transference of adipose fat and blood glucose from the liver, and are a major component of human skin oils. (Wikipedia) De novo biosynthesis of triglycerides is also known as the phosphatidic acid pathway, and it is mainly associated with the liver and adipose tissue. All membrane-localized enzymes are coloured dark green in the image. First, dihydroxyacetone phosphate (or glycerone phosphate) from glycolysis is used by the cytosolic enzyme glycerol-3-phosphate dehydrogenase [NAD(+)] to synthesize sn-glycerol 3-phosphate. Second, the mitochondrial outer membrane enzyme glycerol-3-phosphate acyltransferase esterifies an acyl-group to the sn-1 position of sn-glycerol 3-phosphate to form 1-acyl-sn-glycerol 3-phosphate (lysophosphatidic acid or LPA). The next three steps are localized to the endoplasmic reticulum membrane. The enzyme 1-acyl-sn-glycerol-3-phosphate acyltransferase converts LPA into phosphatidic acid (1,2-diacyl-sn-glycerol 3-phosphate) by esterifying an acyl-group to the sn-2 position of the glycerol backbone. Next, magnesium-dependent phosphatidate phosphatase catalyzes the conversion of phosphatidic acid into diacylglycerol. Last, the enzyme diacylglycerol O-acyltransferase synthesizes triacylglycerol from diacylglycerol and a fatty acyl-CoA.

Reactions among these elements
1. Dihydroxyacetone phosphate + NADH => Glycerol 3-phosphate + NAD; enzyme: Glycerol-3-phosphate dehydrogenase [NAD(+)], cytoplasmic (Gpd1)
2. Palmitoleyl-CoA + Glycerol 3-phosphate => Coenzyme A + LysoPA(16:1(9Z)/0:0); enzyme: Glycerol-3-phosphate acyltransferase (Gpam), glycerol-3-phosphate acyltransferase
3. LysoPA(16:1(9Z)/0:0) + Docosadienoyl-CoA => Coenzyme A + PA(16:1(9Z)/22:2(13Z,16Z)); enzyme: 1-Acyl-sn-glycerol-3-phosphate acyltransferase (Agpat2)
4. PA(16:1(9Z)/22:2(13Z,16Z)) + Water => DG(16:1(9Z)/22:2(13Z,16Z)/0:0) + Phosphate; enzyme: Phosphatidate phosphatase (Lpin1)
5. DG(16:1(9Z)/22:2(13Z,16Z)/0:0) + γ-Linolenoyl-CoA => TG(16:1(9Z)/22:2(13Z,16Z)/18:3(6Z,9Z,12Z)) + Coenzyme A; enzyme: Diacylglycerol O-acyltransferase

Proteins
Glycerol-3-phosphate dehydrogenase [NAD(+)], cytoplasmic (Gpd1, P13707); Glycerol-3-phosphate dehydrogenase [NAD(+)], cytoplasmic (Gpd1, Q5DTS5); Glycerol-3-phosphate acyltransferase; 1-acyl-sn-glycerol-3-phosphate acyltransferase

Genes in the diagram
Gpam, Agpat1, Lpin1, Dgat1

Metabolites
Coenzyme A; DG(16:1(9Z)/22:2(13Z,16Z)/0:0); Dihydroxyacetone phosphate; Docosadienoyl-CoA; Glycerol 3-phosphate; Hydrogen Ion; LysoPA(16:1(9Z)/0:0); NAD; NADH; PA(16:1(9Z)/22:2(13Z,16Z)); Palmitoleyl-CoA; Phosphate; TG(16:1(9Z)/22:2(13Z,16Z)/18:3(6Z,9Z,12Z)); Water; γ-Linolenoyl-CoA

References
PMID 3027100, PMID 3755721, PMID 3015943, PMID 1721057, PMID 16682971, PMID 16141072, PMID 9299423, PMID 14656967, PMID 15367102, PMID 11792863, PMID 11138012, PMID 9789033

Pathway: De Novo Triacylglycerol Biosynthesis TG(16:1(9Z)/22:2(13Z,16Z)/18:3(6Z,9Z,12Z)) (SMP0135427)